lane122s000545_shovill (franciscozorrilla/soil_auxo): Nucleotides and nucleic acids
Organism: an organism or community that the file does not name
14 reactions and 10 genes.
The model file names no subsystems; reactions are grouped by the subsystem or pathway that their identifiers have in BiGG, VMH, KEGG or MetaCyc, so a group may be only a fragment of its pathway.

reaction | equation | compartment | EC | gene rule | PMID
3NUCLE1: 3  nucleotidase  3  AMP | 3 AMP + H2O ⇌ Adenosine + Phosphate | cytosol | 3.1.3.6 | contig00005_90 | -
3NUCLE2: 3  nucleotidase  3  UMP | 3 UMP + H2O ⇌ Phosphate + Uridine | cytosol | 3.1.3.6 | contig00005_90 | -
3NUCLE3: 3  nucleotidase  3  cMP | 3 CMP + H2O ⇌ Cytidine + Phosphate | cytosol | 3.1.3.6 | contig00005_90 | -
3NUCLE4: 3  nucleotidase  guanosine 3  phosphate | Guanosine 3 phosphate + H2O ⇌ Guanosine + Phosphate | cytosol | 3.1.3.6 | contig00005_90 | -
ADADir: Deoxycytidine kinase | ATP + Deoxycytidine → ADP + DCMP + H+ | cytosol | 2.7.1.145, 2.7.1.213, 2.7.1.74 | contig00008_7 | -
DINSK: Deoxyinosine kinase | ATP + Deoxyinosine → ADP + DIMP C10H12N4O7P + H+ | cytosol | - | contig00008_8 | -
NADK1: NAD kinase  GTP | GTP + NAD+ → GDP + H+ + NADP+ | cytosol | 2.7.1.23 | contig00003_284 | -
NADK2: NAD kinase  dATP | DATP + NAD+ → DADP + H+ + NADP+ | cytosol | 2.7.1.23 | contig00003_284 | -
NADK3: NAD kinase  dGTP | DGTP + NAD+ → DGDP + H+ + NADP+ | cytosol | 2.7.1.23 | contig00003_284 | -
NADK4: NAD kinase  dCTP | DCTP + NAD+ → DCDP + H+ + NADP+ | cytosol | 2.7.1.23 | contig00003_284 | -
NADK5: NAD kinase  dTTP | DTTP + NAD+ → DTDP + H+ + NADP+ | cytosol | 2.7.1.23 | contig00003_284 | -
PRFGS_1: Phosphoribosylformylglycinamidine synthase | ATP + N2-Formyl-N1-(5-phospho-D-ribosyl)glycinamide + L-Glutamine + H2O → ADP + 2-(Formamido)-N1-(5-phospho-D-ribosyl)acetamidine + L-Glutamate + 2 H+ + Phosphate | cytosol | 6.3.5.3 | contig00005_216 and contig00005_217 and contig00005_218 | -
PRAIS_1: Phosphoribosylaminoimidazole synthetase | ATP + 2-(Formamido)-N1-(5-phospho-D-ribosyl)acetamidine → ADP + 5-amino-1-(5-phospho-D-ribosyl)imidazole + H+ + Phosphate | cytosol | 6.3.3.1 | contig00005_214 | -
URIC: Uricase | 2 H2O + O2 + Urate → Allantoin + CO2 + Hydrogen peroxide | cytosol | 1.7.3.3 | contig00002_149 or contig00002_150 | -

Genes: contig00005_90, contig00008_7, contig00008_8, contig00003_284, contig00005_214, contig00005_216, contig00005_217, contig00005_218, contig00002_149, contig00002_150